# De Novo Triacylglycerol Biosynthesis TG(20:0/17:0/19:0) (SMP0100963, PW102003)

Organism: Mus musculus
Category: Metabolite Pathway / Metabolic
Propagated by homology from SMP0026165

## Summary
A triglyceride (TG, triacylglycerol, TAG, or triacylglyceride) is an ester derived from glycerol and three fatty acids. Triglycerides are the main constituents of body fat in humans and other animals, as well as vegetable fat. They are also present in the blood to enable the bidirectional transference of adipose fat and blood glucose from the liver, and are a major component of human skin oils (Wikipedia). De novo biosynthesis of triglycerides is also known as the phosphatidic acid pathway, and it is mainly associated with the liver and adipose tissue. All membrane-localized enzymes are coloured dark green in the image. First, dihydroxyacetone phosphate (or glycerone phosphate) from glycolysis is used by the cytosolic enzyme glycerol-3-phosphate dehydrogenase [NAD(+)] to synthesize sn-glycerol 3-phosphate. Second, the mitochondrial outer membrane enzyme glycerol-3-phosphate acyltransferase esterifies an acyl-group to the sn-1 position of sn-glycerol 3-phosphate to form 1-acyl-sn-glycerol 3-phosphate (lysophosphatidic acid or LPA). The next three steps are localized to the endoplasmic reticulum membrane. The enzyme 1-acyl-sn-glycerol-3-phosphate acyltransferase converts LPA into phosphatidic acid (1,2-diacyl-sn-glycerol 3-phosphate) by esterifying an acyl-group to the sn-2 position of the glycerol backbone. Next, magnesium-dependent phosphatidate phosphatase catalyzes the conversion of phosphatidic acid into diacylglycerol. Last, the enzyme diacylglycerol O-acyltransferase synthesizes triacylglycerol from diacylglycerol and a fatty acyl-CoA.

## Reactions
1. NADH + Dihydroxyacetone phosphate + Hydrogen Ion => NAD + Glycerol 3-phosphate; catalysed by Glycerol-3-phosphate dehydrogenase [NAD(+)], cytoplasmic (Gpd1)
2. Eicosanoyl-CoA + Glycerol 3-phosphate => Coenzyme A + LPA(20:0/0:0); catalysed by Glycerol-3-phosphate acyltransferase 1, mitochondrial (Gpam)
3. Transport: LPA(20:0/0:0) [Mitochondrial Outer Membrane] => LPA(20:0/0:0) [Endoplasmic Reticulum Membrane]
4. LPA(20:0/0:0) + Heptadecanoyl-CoA => Coenzyme A + PA(20:0/17:0); catalysed by 1-acyl-sn-glycerol-3-phosphate acyltransferase beta (Agpat2)
5. PA(20:0/17:0) + Water => DG(20:0/17:0/0:0) + Phosphate; catalysed by Phosphatidate phosphatase LPIN1 (Lpin1)
6. DG(20:0/17:0/0:0) + Nonadecanoyl-CoA => Coenzyme A + TG(20:0/17:0/19:0); catalysed by Diacylglycerol O-acyltransferase 1 (Dgat1)

## Linked pathways
Glycolysis via Dihydroxyacetone phosphate

## Proteins
Diacylglycerol O-acyltransferase 1 (Dgat1, Q9Z2A7); Glycerol-3-phosphate acyltransferase 1, mitochondrial (Gpam, Q61586); Phosphatidate phosphatase LPIN1 (Lpin1, Q91ZP3); 1-acyl-sn-glycerol-3-phosphate acyltransferase beta (Agpat2, Q8K3K7); Glycerol-3-phosphate dehydrogenase [NAD(+)], cytoplasmic (Gpd1, P13707)

## Metabolites
Coenzyme A; DG(20:0/17:0/0:0); Dihydroxyacetone phosphate; Eicosanoyl-CoA; Glycerol 3-phosphate; Heptadecanoyl-CoA; Hydrogen Ion; LPA(20:0/0:0); NAD; NADH; Nonadecanoyl-CoA; PA(20:0/17:0); Phosphate; TG(20:0/17:0/19:0); Water

## References
PMID 8944226, PMID 3027100, PMID 3755721, PMID 3015943, PMID 11792863, PMID 11138012, PMID 16141072